Pyruvate Metabolism in Escherichia coli str. K-12 substr. MG1655
Subsystem of Ec_iAF1260_anaerobic_glc10_acetate (desmondlun/MOST), a genome-scale metabolic model of Escherichia coli str. K-12 substr. MG1655. It holds 9 reactions and 36 genes.

reaction | equation | compartment | EC | gene rule | PMID
ACKr: acetate kinase | Acetate + ATP ⇌ Acetyl phosphate + ADP | cytosol | 2.7.2.1 | tdcD [b3115] or ackA [b2296] or purT [b1849] | -
PTAr: phosphotransacetylase | Acetyl CoA + Phosphate ⇌ Acetyl phosphate + CoA | cytosol | 2.3.1.8 | pta [b2297] or eutD [b2458] | -
ACS: acetyl CoA synthetase | Acetate + ATP + CoA → Acetyl CoA + AMP + Diphosphate | cytosol | 6.2.1.1 | acs [b4069] | -
ACALD: acetaldehyde dehydrogenase acetylating | Acetaldehyde + CoA + NAD+ ⇌ Acetyl CoA + H + Nicotinamide adenine dinucleotide reduced | cytosol | 1.2.1.10 | mhpF [b0351] or adhE [b1241] | -
ALCD2x: alcohol dehydrogenase ethanol | Ethanol + NAD+ ⇌ Acetaldehyde + H + Nicotinamide adenine dinucleotide reduced | cytosol | 1.1.1.1 | frmA [b0356] or adhP [b1478] or adhE [b1241] | -
LDH_D: D lactate dehydrogenase | D Lactate + NAD+ ⇌ H + Nicotinamide adenine dinucleotide reduced + Pyruvate | cytosol | 1.1.1.28 | dld [b2133] or ldhA [b1380] | -
PFL: pyruvate formate lyase | CoA + Pyruvate → Acetyl CoA + Formate | cytosol | 2.3.1.54 | ((pflA [b0902] and pflB [b0903]) and grcA [b2579]) or (pflA [b0902] and pflB [b0903]) or (pflA [b0902] and tdcE [b3114]) or (pflD [b3951] and pflC [b3952]) | -
FHL: Formate hydrogen lyase | Formate + H → CO2 + H2 | cytosol | - | (fdhF [b4079] and (hyfA [b2481] and hyfB [b2482] and hyfC [b2483] and hyfD [b2484] and hyfE [b2485] and hyfF [b2486] and hyfG [b2487] and hyfH [b2488] and hyfI [b2489] and hyfJ [b2490])) or (fdhF [b4079] and (hycG [b2719] and hycF [b2720] and hycE [b2721] and hycD [b2722] and hycC [b2723] and hycB [b2724])) | -
OAADC: oxaloacetate decarboxylase | H + Oxaloacetate → CO2 + Pyruvate | cytosol | 4.1.1.3 | eda [b1850] | -

Genes: mhpF, adhE, tdcD, ackA, purT, acs, frmA, adhP, fdhF, hyfA, hyfB, hyfC, hyfD, hyfE, hyfF, hyfG, hyfH, hyfI, hyfJ, hycG, hycF, hycE, hycD, hycC, hycB, dld, ldhA, eda, pflA, pflB, grcA, tdcE, pflD, pflC, pta, eutD